KBase model GCF_000815065.1: Pantothenate and CoA biosynthesis
Organism: Mesomycoplasma flocculare ATCC 27399
11 reactions and 1 gene.
The model file names no subsystems; reactions are grouped by the subsystem or pathway that their identifiers have in BiGG, VMH, KEGG or MetaCyc, so a group may be only a fragment of its pathway.

1. 2,3-Dihydroxy-3-methylbutanoate:NADP+ oxidoreductase (isomerizing) (rxn02186_c0), EC 1.1.1.86
   NADPH + H+ + ALCTT → NADP + 2,3-Dihydroxy-isovalerate  (cytosol)

2. 2,3-Dihydroxy-3-methylbutanoate hydro-lyase (rxn00898_c0), EC 4.2.1.9
   2,3-Dihydroxy-isovalerate → H2O + 3-Methyl-2-oxobutanoate  (cytosol)

3. 5,10-Methylenetetrahydrofolate:3-methyl-2-oxobutanoate hydroxymethyltransferase (rxn00912_c0), EC 2.1.2.11
   H2O + 3-Methyl-2-oxobutanoate + 5-10-Methylenetetrahydrofolate → Tetrahydrofolate + 2-Dehydropantoate  (cytosol)

4. (R)-Pantoate:NADP+ 2-oxidoreductase (rxn01790_c0), EC 1.1.1.169
   NADPH + H+ + 2-Dehydropantoate → NADP + Pantoate  (cytosol)

5. Pantothenate amidohydrolase (rxn01792_c0), EC 3.5.1.22
   beta-Alanine + Pantoate → H2O + PAN  (cytosol)

6. ATP:pantothenate 4'-phosphotransferase (rxn12510_c0), EC 2.7.1.33
   ATP + PAN → ADP + H+ + 4-phosphopantothenate  (cytosol)

7. (R)-4'-Phosphopantothenate:L-cysteine ligase (rxn12512_c0), EC 6.3.2.5, 6.3.2.51
   ATP + L-Cysteine + 4-phosphopantothenate → PPi + AMP + 2 H+ + (R)-4'-Phosphopantothenoyl-L-cysteine  (cytosol)

8. N-[(R)-4'-Phosphopantothenoyl]-L-cysteine carboxy-lyase (rxn02341_c0), EC 4.1.1.36
   H+ + (R)-4'-Phosphopantothenoyl-L-cysteine → CO2 + Phosphopantetheine  (cytosol)

9. [Acyl-carrier-protein] 4'-pantetheine-phosphohydrolase (rxn06022_c0), EC 3.1.4.14
   2 H+ + Phosphopantetheine + apo-ACP → H2O + ACP  (cytosol)

10. Dephospho-CoA nucleotidohydrolase (rxn02176_c0), EC 3.6.1.9
   AMP + 2 H+ + Phosphopantetheine → H2O + Dephospho-CoA  (cytosol)

11. ATP:dephospho-CoA 3'-phosphotransferase (rxn00100_c0), EC 2.7.1.24
   ATP + Dephospho-CoA → ADP + CoA + H+  (cytosol)
   Genes: MYF_RS01250